One subsystem of Model Exported from COBRA Toolbox (duartetorreserick/Genome-scale_metabolic_reconstruction), a genome-scale metabolic model of an organism or community that the file does not name: 8 reactions and 27 genes.
The model file names no subsystems; reactions are grouped by the subsystem or pathway that their identifiers have in BiGG, VMH, KEGG or MetaCyc, so a group may be only a fragment of its pathway.

1. alpha-D-Glucose 6-phosphate ketol-isomerase, EC 5.1.3.15
   alpha-D-glucose 6-phosphate ⇌ beta-D-glucose 6-phosphate  (cytosol)
   Genes: G_PHVUL.010G163100 [PHVUL.010G163100] or G_PHVUL.003G143300 [PHVUL.003G143300] or G_PHVUL.009G238300 [PHVUL.009G238300] or G_PHVUL.004G005300 [PHVUL.004G005300] or G_PHVUL.006G109800 [PHVUL.006G109800] or G_PHVUL.002G295500 [PHVUL.002G295500] or G_PHVUL.002G031900 [PHVUL.002G031900] or G_PHVUL.002G162300 [PHVUL.002G162300]
   Rhea 16252; KEGG R02739

2. 1.2.1.13-RXN
   H+ + NADPH + 3-phospho-D-glyceroyl-phosphate → phosphate + NADP+ + D-glyceraldehyde 3-phosphate  (cytosol)
   Genes: G_PHVUL.009G006600 [PHVUL.009G006600] or G_PHVUL.001G098100 [PHVUL.001G098100]
   Rhea 10298; KEGG R01063

3. 1.2.1.9-RXN
   H2O + NADP+ + D-glyceraldehyde 3-phosphate → 2 H+ + NADPH + 3-phospho-D-glycerate  (cytosol)
   Genes: G_PHVUL.003G157200 [PHVUL.003G157200] or G_PHVUL.001G045700 [PHVUL.001G045700]
   Rhea 14670; KEGG R01058

4. 3PGAREARR-RXN, EC 5.4.2.12
   2-phospho-D-glycerate ⇌ 3-phospho-D-glycerate  (cytosol)
   Genes: G_PHVUL.008G021600 [PHVUL.008G021600] or G_PHVUL.008G077900 [PHVUL.008G077900]
   Rhea 15904; KEGG R01518

5. 2PGADEHYDRAT-RXN, EC 4.2.1.11
   2-phospho-D-glycerate ⇌ H2O + phosphoenolpyruvate  (cytosol)
   Genes: G_PHVUL.009G191100 [PHVUL.009G191100] or G_PHVUL.008G283801 [PHVUL.008G283801] or G_PHVUL.004G127500 [PHVUL.004G127500] or G_PHVUL.001G186100 [PHVUL.001G186100]
   Rhea 10167; KEGG R00658

6. 4.1.1.32-RXN
   GTP + oxaloacetate ⇌ CO2 + GDP + phosphoenolpyruvate  (cytosol)
   Genes: G_PHVUL.003G285900 [PHVUL.003G285900] or G_PHVUL.002G139200 [PHVUL.002G139200] or G_PHVUL.002G317100 [PHVUL.002G317100]
   Rhea 10391; KEGG R00431

7. pyruvate:thiamin diphosphate acetaldehydetransferase
   H+ + pyruvate + thiamine diphosphate → CO2 + 2-(alpha-hydroxyethyl)thiamine diphosphate  (cytosol)
   Genes: G_PHVUL.010G119600 [PHVUL.010G119600] or G_PHVUL.003G056300 [PHVUL.003G056300] or G_PHVUL.009G257800 [PHVUL.009G257800] or G_PHVUL.008G000800 [PHVUL.008G000800] or G_PHVUL.006G165600 [PHVUL.006G165600] or G_PHVUL.002G077600 [PHVUL.002G077600]
   KEGG R00014

8. 2-(alpha-hydroxyethyl)-TPP:[dihydrolipoyllysine-residue acetyltransferase]-lipoyllysine acetyltransferase
   2-(alpha-hydroxyethyl)thiamine diphosphate + a [pyruvate dehydrogenase E2 protein] N6-lipoyl-L-lysine → thiamine diphosphate + a [pyruvate dehydrogenase E2 protein] N6-S-acetyldihydrolipoyl-L-lysine  (cytosol)
   Genes: G_PHVUL.010G119600 [PHVUL.010G119600] or G_PHVUL.003G056300 [PHVUL.003G056300] or G_PHVUL.009G257800 [PHVUL.009G257800] or G_PHVUL.008G000800 [PHVUL.008G000800] or G_PHVUL.006G165600 [PHVUL.006G165600] or G_PHVUL.002G077600 [PHVUL.002G077600]
   KEGG R03270

Genes: G_PHVUL.003G157200, G_PHVUL.001G045700, G_PHVUL.010G119600, G_PHVUL.003G056300, G_PHVUL.009G257800, G_PHVUL.008G000800, G_PHVUL.006G165600, G_PHVUL.002G077600, G_PHVUL.010G163100, G_PHVUL.003G143300, G_PHVUL.009G238300, G_PHVUL.004G005300, G_PHVUL.006G109800, G_PHVUL.002G295500, G_PHVUL.002G031900, G_PHVUL.002G162300, G_PHVUL.009G006600, G_PHVUL.001G098100, G_PHVUL.008G021600, G_PHVUL.008G077900, G_PHVUL.009G191100, G_PHVUL.008G283801, G_PHVUL.004G127500, G_PHVUL.001G186100, G_PHVUL.003G285900, G_PHVUL.002G139200, G_PHVUL.002G317100

Subsystem: Glycolysis / Gluconeogenesis